One carbon pool by folate in Holzapfeliella floricola DSM 23037 = JCM 16512
Subsystem of Lactobacillus floricola DSM 23037 = JCM 16512 (Tjmoutinho/Lactobacillus), a genome-scale metabolic model of Holzapfeliella floricola DSM 23037 = JCM 16512. It holds 10 reactions and 6 genes.
The model file names no subsystems; reactions are grouped by the subsystem or pathway that their identifiers have in BiGG, VMH, KEGG or MetaCyc, so a group may be only a fragment of its pathway.

- NADP + 5-10-Methylenetetrahydrofolate <=> NADPH + 5-10-Methenyltetrahydrofolate in the cytosol. 5,10-methylenetetrahydrofolate:NADP+ oxidoreductase (EC 1.5.1.5), encoded by 1423744_._4_._peg_._991 and 1423744_._4_._peg_._991.
- H2O + 5-10-Methenyltetrahydrofolate <=> H+ + 10-Formyltetrahydrofolate in the cytosol. 5,10-Methenyltetrahydrofolate 5-hydrolase(decyclizing) (EC 3.5.4.9), encoded by 1423744_._4_._peg_._841 or (1423744_._4_._peg_._991 and 1423744_._4_._peg_._991).
- ATP + Formate + Tetrahydrofolate <=> ADP + Phosphate + 10-Formyltetrahydrofolate in the cytosol. Formate:tetrahydrofolate ligase (ADP-forming) (EC 6.3.4.3), encoded by 1423744_._4_._peg_._841.
- 2 H+ + Tetrahydrofolate + N-Formyl-GAR <=> H2O + 5-10-Methenyltetrahydrofolate + GAR in the cytosol. rxn03005 (EC 2.1.2.2), encoded by 1423744_._4_._peg_._507.
- H2O + 5-10-Methenyltetrahydrofolate <=> H+ + 5-Formyltetrahydrofolate in the cytosol. S-Aminomethyldihydrolipoylprotein:(6S)-tetrahydrofolate aminomethyltransferase (ammonia-forming) (EC 2.1.2.10), encoded by 1423744_._4_._peg_._507.
- L-Glutamate + 5-Formyltetrahydrofolate <=> H+ + Tetrahydrofolate + N-Formyl-L-glutamate in the cytosol. 5-Formyltetrahydrofolate:L-glutamate N-formiminotransferase (EC 2.1.2.5), encoded by 1423744_._4_._peg_._981.
- NADP + Tetrahydrofolate <=> NADPH + H+ + Dihydrofolate in the cytosol. 5,6,7,8-Tetrahydrofolate:NADP+ oxidoreductase (EC 1.5.1.3), encoded by 1423744_._4_._peg_._804.
- NADP + Dihydrofolate <=> NADPH + H+ + Folate in the cytosol. Dihydrofolate:NADP+ oxidoreductase (EC 1.5.1.3), encoded by 1423744_._4_._peg_._804.
- ATP + 5-Formyltetrahydrofolate => ADP + Phosphate + 5-10-Methenyltetrahydrofolate in the cytosol. 5-Formyltetrahydrofolate cyclo-ligase (ADP-forming) (EC 6.3.3.2), encoded by 1423744_._4_._peg_._1014.
- NADH + H+ + 5-10-Methylenetetrahydrofolate => NAD + 5-Methyltetrahydrofolate in the cytosol. 5-methyltetrahydrofolate:NAD+ oxidoreductase (EC 1.5.1.20), no gene assigned.

Genes: 1423744_._4_._peg_._991, 1423744_._4_._peg_._981, 1423744_._4_._peg_._841, 1423744_._4_._peg_._1014, 1423744_._4_._peg_._507, 1423744_._4_._peg_._804